Cardiolipin Biosynthesis CL(13:0/i-18:0/i-20:0/23:0) (SMP0198523)

Organism: Homo sapiens
Category: Metabolite Pathway / Metabolic

Description
Cardiolipin (CL) is an important component of the inner mitochondrial membrane where it constitutes about 20% of the total lipid composition. It is essential for the optimal function of numerous enzymes that are involved in mitochondrial energy metabolism (Wikipedia). Cardiolipin biosynthesis occurs mainly in the mitochondria, but there also exists an alternative synthesis route for CDP-diacylglycerol that takes place in the endoplasmic reticulum. This second route may supplement this pathway. All membrane-localized enzymes are coloured dark green in the image. First, dihydroxyacetone phosphate (or glycerone phosphate) from glycolysis is used by the cytosolic enzyme glycerol-3-phosphate dehydrogenase [NAD(+)] to synthesize sn-glycerol 3-phosphate. Second, the mitochondrial outer membrane enzyme glycerol-3-phosphate acyltransferase esterifies an acyl-group to the sn-1 position of sn-glycerol 3-phosphate to form 1-acyl-sn-glycerol 3-phosphate (lysophosphatidic acid or LPA). Third, the enzyme 1-acyl-sn-glycerol-3-phosphate acyltransferase converts LPA into phosphatidic acid (PA or 1,2-diacyl-sn-glycerol 3-phosphate) by esterifying an acyl-group to the sn-2 position of the glycerol backbone. PA is then transferred to the inner mitochondrial membrane to continue cardiolipin synthesis. Fourth, magnesium-dependent phosphatidate cytidylyltransferase catalyzes the conversion of PA into CDP-diacylglycerol. Fifth, CDP-diacylglycerol--glycerol-3-phosphate 3-phosphatidyltransferase synthesizes phosphatidylglycerophosphate (PGP). Sixth, phosphatidylglycerophosphatase and protein-tyrosine phosphatase dephosphorylates PGP to form phosphatidylglycerol (PG). Last, cardiolipin synthase catalyzes the synthesis of cardiolipin by transferring a phosphatidyl group from a second CDP-diacylglycerol to PG. It requires a divalent metal cation cofactor.

References
PMID 16678169, PMID 21173190, PMID 22409430, PMID 18238778, PMID 16460752, PMID 24549054, PMID 7772607, PMID 14702039, PMID 17974005